Transport in Listeria monocytogenes serotype 1/2a str. 10-4754
Subsystem of 1196167.3 (emmamglass/PATHGENN), a genome-scale metabolic model of Listeria monocytogenes serotype 1/2a str. 10-4754. It holds 40 reactions.
The model file names no subsystems; reactions are grouped by the subsystem or pathway that their identifiers have in BiGG, VMH, KEGG or MetaCyc, so a group may be only a fragment of its pathway.

reaction | equation | compartment | EC | gene rule | PMID
Mg2+-Importing Atpase | H2O [extracellular] + Mg [extracellular] + ATP [cytosol] -> ADP [cytosol] + Phosphate [cytosol] + H+ [cytosol] + Mg [cytosol] | several | 3.6.3.2, 7.2.2.m | - | -
deoxyadenosine transport via diffusion (extracellular to periplasm) | Deoxyadenosine [extracellular] <-> Deoxyadenosine [cytosol] | several | - | - | -
Monosaccharide-Transporting Atpase | Thyminose [extracellular] + H2O [extracellular] + ATP [cytosol] -> ADP [cytosol] + Phosphate [cytosol] + H+ [cytosol] + Thyminose [cytosol] | several | 3.6.3.17 | - | -
Nonpolar-Amino-Acid-Transporting Atpase | L-Valine [extracellular] + H2O [extracellular] + ATP [cytosol] -> ADP [cytosol] + Phosphate [cytosol] + H+ [cytosol] + L-Valine [cytosol] | several | 3.6.3.22 | - | -
Light_rxn_2 | 3 Phosphate [extracellular] + 14 H+ [extracellular] + 3 ADP [cytosol] <-> 3 H2O [cytosol] + 3 ATP [cytosol] + 11 H+ [cytosol] | several | - | - | -
Trans-Rxnavi-26458.Ce.Brachyexp.Deoxyuridine_Deoxyuridine | Deoxyuridine [extracellular] <-> Deoxyuridine [cytosol] | several | - | - | -
sulfate transport via sodium symport | Sulfate [extracellular] + 2 Na+ [extracellular] <-> 2 Na+ [cytosol] + Sulfate [cytosol] | several | - | - | -
Cotransport of L-phenylalanine and H+ | 2 L-Phenylalanine [extracellular] + 2 H+ [extracellular] <-> 2 L-Phenylalanine [cytosol] + 2 H+ [cytosol] | several | - | - | -
Nicotinamide Transport | Nicotinamide [extracellular] <-> Nicotinamide [cytosol] | several | - | - | -
Pantothenate transport via diffusion (extracellular to periplasm) | PAN [extracellular] <-> PAN [cytosol] | several | - | - | -
Sulfite Reductase (methylmenaquinone) | Sulfite [extracellular] + 3 methymenaquinol 7 [extracellular] <-> 3 methylmenaquinone 7 [cytosol] + 3 H2O [cytosol] + H2S [cytosol] | several | - | - | -
Tetrathionate Reductase | Tetrathionate [extracellular] + methymenaquinol 7 [extracellular] <-> 2 H2S2O3 [cytosol] + methylmenaquinone 7 [cytosol] | several | - | - | -
Trithionate Reductase | Menaquinol 8 [extracellular] + Trithionate [extracellular] <-> Menaquinone 8 [cytosol] + Sulfite [cytosol] + H2S2O3 [cytosol] | several | - | - | -
sulfate transport exchange via proton symport | H+ [extracellular] + Sulfite [extracellular] <-> H+ [cytosol] + Sulfite [cytosol] | several | - | - | -
Cotransport of L-leucine and H+ | 2 L-Leucine [extracellular] + 2 H+ [extracellular] <-> 2 H+ [cytosol] + 2 L-Leucine [cytosol] | several | - | - | -
Pyridoxine active transporter | Pyridoxol [extracellular] + H2O [cytosol] + ATP [cytosol] -> ADP [cytosol] + Phosphate [cytosol] + H+ [cytosol] + Pyridoxol [cytosol] | several | - | - | -
- | L-Glutamate [extracellular] + L-Proline [extracellular] <-> L-Glutamate [cytosol] + L-Proline [cytosol] | several | - | - | -
Thiamine Transport Via Abc System | Thiamin [extracellular] + H2O [extracellular] + ATP [cytosol] -> ADP [cytosol] + Phosphate [cytosol] + H+ [cytosol] + Thiamin [cytosol] | several | 7.6.2.p | - | -
Folate Transport (Plasma Membrane) | Folate [extracellular] <-> Folate [cytosol] | several | - | - | -
Nonpolar-Amino-Acid-Transporting Atpase | L-Tryptophan [extracellular] + H2O [extracellular] + ATP [cytosol] -> ADP [cytosol] + Phosphate [cytosol] + L-Tryptophan [cytosol] + H+ [cytosol] | several | 3.6.3.22 | - | -
Cotransport of L-histidine and H+ | 2 H+ [extracellular] + 2 L-Histidine [extracellular] <-> 2 H+ [cytosol] + 2 L-Histidine [cytosol] | several | - | - | -
Light_rxn_1 | 2 NADPH [cytosol] + O2 [cytosol] + 14 H+ [cytosol] -> 2 H2O [extracellular] + 2 NADP [cytosol] + 12 H+ [extracellular] | several | - | - | -
Cotransport of L-methionine and H+ | 2 L-Methionine [extracellular] + 2 H+ [extracellular] <-> 2 L-Methionine [cytosol] + 2 H+ [cytosol] | several | - | - | -
nitrite Reductase (Menaquinole-8, periplasm) | H+ [extracellular] + Nitrite [extracellular] + 3 Menaquinol 8 [extracellular] -> 2 H2O [cytosol] + NH3 [cytosol] + 3 Menaquinone 8 [cytosol] | several | - | - | -
Biotin ABC transporter | BIOT [extracellular] + H2O [extracellular] + ATP [cytosol] -> ADP [cytosol] + Phosphate [cytosol] + H+ [cytosol] + BIOT [cytosol] | several | - | - | -
Abc-Type Manganese Permease Complex | Mn2+ [extracellular] + H2O [extracellular] + ATP [cytosol] <-> Mn2+ [cytosol] + ADP [cytosol] + Phosphate [cytosol] + H+ [cytosol] | several | 3.6.3.35, 3.A.1.15.-, 7.2.2.c | - | -
Chloride/Proton Antiport | 2 Cl- [extracellular] + H+ [extracellular] <-> H+ [cytosol] + 2 Cl- [cytosol] | several | - | - | -
ATP phosphohydrolase (polar-amino-acid-importing) | L-Tyrosine [extracellular] + H2O [extracellular] + ATP [cytosol] -> ADP [cytosol] + Phosphate [cytosol] + H+ [cytosol] + L-Tyrosine [cytosol] | several | 3.6.3.21 | - | -
calcium efflux  via ABC system | H2O [extracellular] + ATP [cytosol] + Ca2+ [extracellular] <-> Ca2+ [cytosol] + ADP [cytosol] + Phosphate [cytosol] + H+ [cytosol] | several | 3.6.3.-, 3.6.3.8, 7.2.2.h | - | -
Riboflavin permease | Riboflavin [extracellular] <-> Riboflavin [cytosol] | several | - | - | -
Rxnbwi-115367.Ce | Co2+ [extracellular] + H2O [extracellular] + ATP [cytosol] <-> ADP [cytosol] + Phosphate [cytosol] + H+ [cytosol] + Co2+ [cytosol] | several | - | - | -
Cotransport of L-serine and H+ | 2 L-Serine [extracellular] + 2 H+ [extracellular] <-> 2 L-Serine [cytosol] + 2 H+ [cytosol] | several | - | - | -
Cotransport of L-cysteine and H+ | 2 H+ [extracellular] + 2 L-Cysteine [extracellular] <-> 2 H+ [cytosol] + 2 L-Cysteine [cytosol] | several | - | - | -
L-Isoleucine Transport In Via Sodium Symport | L-Isoleucine [extracellular] + Na+ [extracellular] <-> L-Isoleucine [cytosol] + Na+ [cytosol] | several | - | - | -
Trans-Rxnbwi-115362.Ce.Maizeexp.Asn_Asn | L-Asparagine [extracellular] <-> L-Asparagine [cytosol] | several | - | - | -
Trans-Rxnbwi-115637.Ce.Maizeexp.Thr_Thr | H+ [extracellular] + L-Threonine [extracellular] <-> H+ [cytosol] + L-Threonine [cytosol] | several | - | - | -
L-Lysine Transport Out Via Proton Antiport Reversible | L-Lysine [extracellular] + H+ [extracellular] <-> L-Lysine [cytosol] + H+ [cytosol] | several | - | - | -
Cotransport of L-glycine and H+ | 2 Glycine [extracellular] + 2 H+ [extracellular] <-> 2 Glycine [cytosol] + 2 H+ [cytosol] | several | - | - | -
sodium independent glutamine/arginine exchange | L-Arginine [extracellular] + L-Glutamine [extracellular] <-> L-Arginine [cytosol] + L-Glutamine [cytosol] | several | - | - | -
Cotransport of L-alanine and H+ | 2 L-Alanine [extracellular] + 2 H+ [extracellular] <-> 2 L-Alanine [cytosol] + 2 H+ [cytosol] | several | - | - | -